One subsystem of Coxiella burnetii RSA 493 SEED model (ModelSEED/ProjectNotebooks), a genome-scale metabolic model of Coxiella burnetii RSA 493: 6 reactions and 4 genes.

- Glycine → 3 H+ + Iminoglycine in the cytosol. glycine oxidase (EC 1.4.3.19), encoded by peg.317.
- H2O + AIR ⇌ 0.5 O2 + Phosphate + 2 H+ + Glycolaldehyde + Toxopyrimidine in the cytosol. 4-amino-5-hydroxymethyl-2-methylpyrimidine synthetase, encoded by peg.316.
- ATP + Toxopyrimidine ⇌ ADP + 4-Amino-5-phosphomethyl-2-methylpyrimidine in the cytosol. ATP:4-amino-5-hydroxymethyl-2-methylpyrimidine 5-phosphotransferase (EC 2.7.1.49), encoded by peg.320.
- ATP + 4-Amino-5-phosphomethyl-2-methylpyrimidine ⇌ ADP + 4-Amino-2-methyl-5-diphosphomethylpyrimidine in the cytosol. ATP:4-amino-2-methyl-5-phosphomethylpyrimidine phosphotransferase (EC 2.7.4.7), encoded by peg.320.
- H+ + 4-Methyl-5--2-phosphoethyl-thiazole + 4-Amino-2-methyl-5-diphosphomethylpyrimidine ⇌ PPi + Thiamine phosphate in the cytosol. 2-Methyl-4-amino-5-hydroxymethylpyrimidine-diphosphate:4-methyl-5- (EC 2.5.1.3), encoded by peg.320.
- ATP + Thiamine phosphate ⇌ ADP + TPP in the cytosol. ATP:thiamin-phosphate phosphotransferase (EC 2.7.4.16), encoded by peg.1343.

Genes: peg.1343, peg.317, peg.320, peg.316

Subsystem: Thiamin biosynthesis